C_beijerinckii_13821 (DriesClose/Validation-PaRMMoSaHN): 3-hydroxypropanoate/4-hydroxybutanate cycle
Organism: an organism or community that the file does not name
34 reactions and 19 genes.

reaction | equation | compartment | EC | gene rule | PMID
carbonate hydro-lyase (carbon-dioxide-forming) | H+ + H2CO3 <=> H2O + CO2 | cytosol | 4.2.1.1 | EGBHEG_02485 and EGBHEG_02490 and EGBHEG_02515 | -
Acetyl-CoA:acetyl-CoA C-acetyltransferase | 2 Acetyl-CoA <=> CoA + Acetoacetyl-CoA | cytosol | 2.3.1.16, 2.3.1.9 | EGBHEG_13825 or EGBHEG_24725 | -
(S)-3-Hydroxybutanoyl-CoA:NAD+ oxidoreductase | NAD + (S)-3-Hydroxybutyryl-CoA <=> H+ + NADH + Acetoacetyl-CoA | cytosol | 1.1.1.35 | EGBHEG_23535 | -
butanoyl-CoA:acetyl-CoA C-butanoyltransferase | Acetyl-CoA + Butyryl-CoA <=> CoA + 3-Oxohexanoyl-CoA | cytosol | 2.3.1.9, 2.3.1.16 | EGBHEG_13825 or EGBHEG_24725 | -
(S)-Hydroxyhexanoyl-CoA:NAD+ oxidoreductase | NAD + (S)-Hydroxyhexanoyl-CoA <=> H+ + NADH + 3-Oxohexanoyl-CoA | cytosol | 1.1.1.35 | EGBHEG_18890 or EGBHEG_23535 | -
(S)-3-Hydroxybutanoyl-CoA hydro-lyase | (S)-3-Hydroxybutyryl-CoA <=> H2O + Crotonyl-CoA | cytosol | 4.2.1.55 | EGBHEG_23555 | -
(3R)-3-Hydroxybutanoyl-CoA hydro-lyase | (R)-3-Hydroxybutanoyl-CoA <=> H2O + Crotonyl-CoA | cytosol | 4.2.1.55 | EGBHEG_23555 | -
rxn03874 | H2O + H+ + Crotonyl-CoA <=> 3-Hydroxybutanoyl-CoA | cytosol | 4.2.1.55 | EGBHEG_23555 | -
3-Hydroxypropionyl-CoA hydro-lyase | 3-Hydroxypropanoyl-CoA <=> H2O + Acrylyl-CoA | cytosol | 4.2.1.116 | EGBHEG_23555 | -
(S)-3-Hydroxyhexadecanoyl-CoA:NAD+ oxidoreductase | NAD + (S)-3-Hydroxyhexadecanoyl-CoA <=> H+ + NADH + 3-Oxopalmitoyl-CoA | cytosol | 1.1.1.35 | EGBHEG_18890 or EGBHEG_23535 | -
(S)-3-Hydroxydodecanoyl-CoA:NAD+ oxidoreductase | NAD + (S)-3-Hydroxydodecanoyl-CoA <=> H+ + NADH + 3-Oxododecanoyl-CoA | cytosol | 1.1.1.35 | EGBHEG_18890 or EGBHEG_23535 | -
(S)-Hydroxydecanoyl-CoA:NAD+ oxidoreductase | NAD + (S)-Hydroxydecanoyl-CoA <=> H+ + NADH + 3-Oxodecanoyl-CoA | cytosol | 1.1.1.35 | EGBHEG_18890 or EGBHEG_23535 | -
(S)-Hydroxyoctanoyl-CoA:NAD+ oxidoreductase | NAD + (S)-Hydroxyoctanoyl-CoA <=> H+ + NADH + 3-Oxooctanoyl-CoA | cytosol | 1.1.1.35 | EGBHEG_18890 or EGBHEG_23535 | -
3alpha,7alpha,24-trihydroxy-5beta-cholestanoyl-CoA:NAD+ oxidoreductase | NAD + 3alpha,7alpha,24-Trihydroxy-5beta-cholestanoyl-CoA <=> H+ + NADH + 3alpha,7alpha-Dihydroxy-5beta-24-oxocholestanoyl-CoA | cytosol | 1.1.1.35 | EGBHEG_23535 | -
3alpha,7alpha,12alpha,24-tetrahydroxy-5beta-cholestanoyl-CoA:NAD+ oxidoreductase | NAD + 3alpha,7alpha,12alpha,24-Tetrahydroxy-5beta-cholestanoyl-CoA <=> H+ + NADH + 3alpha,7alpha,12alpha-Trihydroxy-5beta-24-oxocholestanoyl-CoA | cytosol | 1.1.1.35 | EGBHEG_23535 | -
3alpha,7alpha,12alpha,24-tetrahydroxy-5beta-cholestanoyl-CoA:NAD+ oxidoreductase | NAD + (24R,25R)-3alpha,7alpha,12alpha,24-Tetrahydroxy-5beta-cholestan-26- oyl-CoA <=> H+ + NADH + 3alpha,7alpha,12alpha-Trihydroxy-5beta-24-oxocholestanoyl-CoA | cytosol | 1.1.1.35 | EGBHEG_23535 | -
(3S)-3-Hydroxyacyl-CoA:NAD+ oxidoreductase | NAD + (Hydroxymethylphenyl)succinyl-CoA <=> H+ + NADH + Benzoylsuccinyl-CoA | cytosol | 1.1.1.35 | EGBHEG_23535 | -
(S)-3-hydroxyacyl-CoA:NAD+ oxidoreductase | H+ + NADH + 3-Oxoadipyl-CoA => NAD + (3S)-3-Hydroxyadipyl-CoA | cytosol | 1.1.1.35 | EGBHEG_23535 | -
Acetyl-CoA carbon-dioxide ligase | Acetyl-CoA + carboxybiotin => Malonyl-CoA + BIOT | cytosol | 2.1.3.15 | EGBHEG_18915 and EGBHEG_18920 | -
(3S)-3-Hydroxyacyl-CoA:NAD+ oxidoreductase | NAD + (S)-3-Hydroxyacyl-CoA <=> H+ + NADH + 3-Oxoacyl-CoA | cytosol | 1.1.1.35 | EGBHEG_18890 or EGBHEG_23535 | -
(S)-3-Hydroxytetradecanoyl-CoA:NAD+ oxidoreductase | H+ + NADH + 3-Oxotetradecanoyl-CoA => NAD + (S)-3-Hydroxytetradecanoyl-CoA | cytosol | 1.1.1.35 | EGBHEG_18890 or EGBHEG_23535 | -
rxn07680 | NAD + 3-Hydroxy-OPC8-CoA <=> H+ + NADH + 3-Oxo-OPC8-CoA | cytosol | 1.1.1.35 | EGBHEG_18890 or EGBHEG_23535 | -
rxn07684 | NAD + 3-Hydroxy-OPC6-CoA <=> H+ + NADH + 3-Oxo-OPC6-CoA | cytosol | 1.1.1.35 | EGBHEG_18890 or EGBHEG_23535 | -
rxn07688 | NAD + 3-Hydroxy-OPC4-CoA <=> H+ + NADH + 3-Oxo-OPC4-CoA | cytosol | 1.1.1.35 | EGBHEG_18890 or EGBHEG_23535 | -
3-hydroxy-5-methylhex-4-enoyl-CoA:NAD+ oxidoreductase | NAD + 3-Hydroxy-5-methylhex-4-enoyl-CoA <=> H+ + NADH + 5-Methyl-3-oxo-4-hexenoyl-CoA | cytosol | 1.1.1.35 | EGBHEG_23535 | -
3-hydroxyacyl-CoA dehydrogenase (3-oxooctadecanoyl-CoA) | NAD + (S)-3-Hydroxyoctadecanoyl-CoA => H+ + NADH + 3-Oxostearoyl-CoA | cytosol | 1.1.1.35 | EGBHEG_23535 | -
3-Hydroxy-2-methylpropanoate:NAD+ oxidoreductase | NAD + (2R)-3-hydroxy-2-methylpropanoate <=> H+ + NADH + (2S)-2-methyl-3-oxopropanoate | cytosol | 1.1.1.35 | EGBHEG_20250 or EGBHEG_23535 | -
4-hydroxybutyrate:CoA ligase (AMP-forming) | ATP + CoA + 4-Hydroxybutanoate => PPi + H+ + AMP + 4-Hydroxybutyryl-CoA | cytosol | 6.2.1.40 | EGBHEG_01720 | -
4-hydroxybutanoyl-CoA hydro-lyase | 4-Hydroxybutyryl-CoA => H2O + 3-Butenoyl-CoA | cytosol | 4.2.1.120 | EGBHEG_01740 | -
4-hydroxybutanoyl-CoA dehydratase | 4-Hydroxybutyryl-CoA => H2O + Crotonyl-CoA | cytosol | 4.2.1.120 | EGBHEG_01740 | -
succinate-semialdehyde:NADP+ oxidoreductase (CoA-acylating) | H+ + NADPH + Succinyl-CoA <=> NADP + CoA + 4-Oxobutanoate | cytosol | 1.2.1.76 | EGBHEG_23635 | -
3-hydroxypropionate:NADP+ oxidoreductase | H+ + NADPH + 3-Oxopropanoate => NADP + Hydracrylic acid | cytosol | 1.1.1.298 | EGBHEG_09470 or EGBHEG_12345 | -
biotin-carboxyl-carrier-protein:carbon-dioxide ligase (ADP-forming) | ATP + H2CO3 + Holo-[carboxylase] => Phosphate + H+ + ADP + Carboxybiotin-carboxyl-carrier protein | cytosol | 6.3.4.14 | EGBHEG_05000 or EGBHEG_06090 or EGBHEG_18910 | -
Acetyl-CoA:carbon-dioxide ligase (ADP-forming) | Acetyl-CoA + Carboxybiotin-carboxyl-carrier protein => Malonyl-CoA + Holo-[carboxylase] | cytosol | 2.1.3.15 | EGBHEG_18915 and EGBHEG_18920 | -

Genes: EGBHEG_02485, EGBHEG_02490, EGBHEG_02515, EGBHEG_13825, EGBHEG_24725, EGBHEG_23535, EGBHEG_23555, EGBHEG_18890, EGBHEG_01740, EGBHEG_18915, EGBHEG_18920, EGBHEG_05000, EGBHEG_06090, EGBHEG_18910, EGBHEG_20250, EGBHEG_01720, EGBHEG_23635, EGBHEG_09470, EGBHEG_12345